AGORA2 Enterococcus faecalis TX0017: Glutathione metabolism
Organism: Enterococcus faecalis TX0017
6 reactions and 8 genes.

- L-cysteinylglycine + H2O => L-cysteine + Glycine in the cytosol. Alanyl Aminopeptidase (Cys-Gly) (EC 3.4.11.1, 3.4.11.2, 3.4.11.23, 3.4.13.-, 3.4.13.18), encoded by HMPREF9500_RS06905 or HMPREF9500_RS15460. Rhea 28786; KEGG R00899; MetaNetX MNXR95828.
- ATP + L-cysteine + L-glutamate => ADP + gamma-L-Glutamyl-L-cysteine + H+ + phosphate in the cytosol. Gamma-Glutamylcysteine Synthetase (EC 6.3.2.2), encoded by HMPREF9500_RS14330. Rhea 13288; KEGG R00894; MetaNetX MNXR100074.
- ATP + gamma-L-Glutamyl-L-cysteine + Glycine => ADP + Reduced glutathione + H+ + phosphate in the cytosol. Glutathione Synthetase (EC 6.3.2.3), encoded by HMPREF9500_RS14330. Rhea 13560; KEGG R00497; MetaNetX MNXR100450.
- CoA + Reduced glutathione + NADP+ <=> CoA-glutathione + NADPH in the cytosol. glutathione:NADP+ oxidoreductase (CoA-acylating), encoded by HMPREF9500_RS06070 or WP_002400503.1.
- 2 Reduced glutathione + NADP+ <=> Oxidized glutathione + H+ + NADPH in the cytosol. glutathione disulfide reductase (EC 1.8.1.7), encoded by HMPREF9500_RS09005. MetaNetX MNXR2826.
- N1,N8-Bis(glutathionyl)spermidine + Hydroperoxide <=> H2O + ROH + Trypanothione disulfide in the cytosol. trypanothione:hydroperoxide oxidoreductase, encoded by WP_002362506.1 or WP_002401145.1.

Genes: HMPREF9500_RS06905, HMPREF9500_RS15460, HMPREF9500_RS06070, WP_002400503.1, HMPREF9500_RS14330, HMPREF9500_RS09005, WP_002362506.1, WP_002401145.1